One subsystem of imm904_new (hongzhonglu/Unified_Yeast_GEMs_Database), a genome-scale metabolic model of Saccharomyces cerevisiae S288C: 8 reactions and 13 genes.
The model file names no subsystems; reactions are grouped by the subsystem or pathway that their identifiers have in BiGG, VMH, KEGG or MetaCyc, so a group may be only a fragment of its pathway.

reaction | equation | compartment | EC | gene rule | PMID
alcohol dehydrogenase glycerol NADP | D Glyceraldehyde + H + Nicotinamide adenine dinucleotide phosphate reduced => Glycerol + NADP+ | cytosol | 1.1.1.2, 1.1.1.21, 1.1.1.372 | GRE3 [YHR104W] or YPR1 [YDR368W] | -
Glycerol dehydrogenase NADP dependent | Glycerol + NADP+ => Dihydroxyacetone + H + Nicotinamide adenine dinucleotide phosphate reduced | cytosol | 1.1.1.156 | GCY1 [YOR120W] | -
dihydroxyacetone kinase | ATP + Dihydroxyacetone => ADP + Dihydroxyacetone phosphate + H | cytosol | 2.7.1.29 | DAK1 [YML070W] or DAK2 [YFL053W] | -
glycerol 3 phosphate dehydrogenase NAD mitochondrial | Dihydroxyacetone phosphate + H + Nicotinamide adenine dinucleotide reduced => Glycerol 3 phosphate + NAD+ | mitochondria | 1.1.1.8, 1.1.1.94 | GPD2 [YOL059W] | -
glycerol 3 phosphate dehydrogenase FAD mitochondrial | FAD + Glycerol 3 phosphate => Dihydroxyacetone phosphate + FADH2 | mitochondria | 1.1.5.3, 1.1.99.5 | GUT2 [YIL155C] | -
phosphatidylcholine diacylglycerol acyltransferase | 1 2 Diacylglycerol yeast specific + Phosphatidylcholine yeast specific => 1 Acyl sn glycerol 3 phosphocholine yeast specific + triglyceride yeast specific | cytosol | - | LRO1 [YNR008W] | -
Triacylglycerol lipase yeast specific | H2O + 0.01 triglyceride yeast specific => 0.01 1 2 Diacylglycerol yeast specific + 0.02 Decanoate n C100 + 0.06 Dodecanoate n C120 + H + 0.27 Hexadecanoate n C160 + 0.17 Hexadecenoate n C161 + 0.05 octadecanoate n C180 + 0.24 octadecenoate n C181 + 0.09 octadecadienoate n C182 + 0.1 tetradecanoate n C140 | cytosol | - | TGL2 [YDR058C] or TGL3 [YMR313C] | -
triglycerol synthesis | 0.01 1 2 Diacylglycerol yeast specific + 0.02 Decanoyl CoA n C100CoA + 0.06 Dodecanoyl CoA n C120CoA + 0.17 Hexadecenoyl CoA n C161CoA + 0.09 Octadecynoyl CoA n C182CoA + 0.24 Octadecenoyl CoA n C181CoA + 0.27 Palmitoyl CoA n C160CoA + 0.05 Stearoyl CoA n C180CoA + 0.1 Tetradecanoyl CoA n C140CoA => CoA + 0.01 triglyceride yeast specific | cytosol | - | DGA1 [YOR245C] or ARE1 [YCR048W] or ARE2 [YNR019W] | -

Genes: GRE3, YPR1, DAK1, DAK2, GPD2, GUT2, GCY1, LRO1, TGL2, TGL3, DGA1, ARE1, ARE2

Subsystem: Glycerolipid metabolism